A KEGG organism pathway
Organism: Streptococcus agalactiae 2-22 (serotype Ib) (Prokaryotes > Bacteria > Bacilli > Streptococcus)
The steps and any description are KEGG's general ones. This genome's genes are matched to them by orthology.

## Reaction sequence 1
(1) Pantothenate => D-4'-Phosphopantothenate. ATP + Pantothenate <=> ADP + D-4'-Phosphopantothenate (R03018, EC 2.7.1.33). Catalysed by type I pantothenate kinase: coaA (GBS222_0796).
(2) D-4'-Phosphopantothenate => (R)-4'-Phosphopantothenoyl-L-cysteine. CTP + D-4'-Phosphopantothenate + L-Cysteine <=> CMP + Diphosphate + (R)-4'-Phosphopantothenoyl-L-cysteine (R04231, EC 6.3.2.5). Catalysed by phosphopantothenate---cysteine ligase (CTP): coaB (GBS222_0889).
(3) (R)-4'-Phosphopantothenoyl-L-cysteine => Pantetheine 4'-phosphate. (R)-4'-Phosphopantothenoyl-L-cysteine <=> Pantetheine 4'-phosphate + CO2 (R03269, EC 4.1.1.36). Catalysed by phosphopantothenoylcysteine decarboxylase: coaC (GBS222_0890).
(4) Pantetheine 4'-phosphate <=> Dephospho-CoA. ATP + Pantetheine 4'-phosphate <=> Diphosphate + Dephospho-CoA (R03035, EC 2.7.7.3). Catalysed by pantetheine-phosphate adenylyltransferase: coaD (GBS222_0432).
(5) Dephospho-CoA => CoA. ATP + Dephospho-CoA <=> ADP + CoA (R00130, EC 2.7.1.24). Catalysed by dephospho-CoA kinase: coaE (GBS222_1235).

## Further reactions
* L-Valine <=> 3-Methyl-2-oxobutanoic acid. L-Valine + 2-Oxoglutarate <=> 3-Methyl-2-oxobutanoic acid + L-Glutamate (R01214, EC 2.6.1.42). Catalysed by branched-chain amino acid aminotransferase: ilvE (GBS222_0982).
* CoA + Apo-[acyl-carrier protein] => Acyl-carrier protein + Adenosine 3',5'-bisphosphate. CoA + Apo-[acyl-carrier protein] <=> Adenosine 3',5'-bisphosphate + Acyl-carrier protein (R01625, EC 2.7.8.7). Catalysed by holo-[acyl-carrier protein] synthase: acpS (GBS222_1411).
* Pyruvate => (S)-2-Acetolactate. (S)-2-Acetolactate + CO2 <=> 2 Pyruvate (R00226, EC 2.2.1.6). Catalysed by acetolactate synthase I/II/III large subunit: budB (GBS222_1021).
* Pantetheine => Pantetheine 4'-phosphate. ATP + Pantetheine <=> ADP + Pantetheine 4'-phosphate (R02971, EC 2.7.1.33). Catalysed by type I pantothenate kinase: coaA.
* N-((R)-Pantothenoyl)-L-cysteine => (R)-4'-Phosphopantothenoyl-L-cysteine. ATP + N-((R)-Pantothenoyl)-L-cysteine <=> ADP + (R)-4'-Phosphopantothenoyl-L-cysteine (R04391, EC 2.7.1.33). Catalysed by type I pantothenate kinase: coaA.

This pathway is Pantothenate and CoA biosynthesis - Streptococcus agalactiae 2-22 (serotype Ib).
KEGG pathway sagl00770
Class: Metabolism > Metabolism of cofactors and vitamins

## Modules complete in this genome
* Coenzyme A biosynthesis, pantothenate => CoA (M00120)
